Path2Models BMID000000140237: Galactose metabolism
Organism: Campylobacter jejuni subsp. jejuni serotype HS:41 (strain ICDCCJ07001)
3 reactions and 4 genes.
The model assigns no subsystems; reactions are grouped by the KEGG pathway of their KEGG reaction, so a group may be only a fragment of its pathway. Arrows are two-way because the pipeline did not curate directions.

reaction | equation | compartment | EC | gene rule | PMID
MNXR34277_i: alpha-D-Glucose 1-phosphate 1,6-phosphomutase | alpha-D-glucose 6-phosphate(2-) <=> alpha-D-glucose 1-phosphate(2-) | intracellular | 5.4.2.10, 5.4.2.2, 5.4.2.5, 5.4.2.6, 5.4.2.8 | ICDCCJ_1338 | -
MNXR37123_i: UTP:alpha-D-glucose-1-phosphate uridylyltransferase | H(+) + diphosphate(3-) + UDP-D-glucose(2-) <=> H(+) + UTP (3-) + alpha-D-glucose 1-phosphate(2-) | intracellular | 2.7.7.9 | ICDCCJ_1455 | -
MNXR55998_i: UDP-glucose 4-epimerase | UDP-D-glucose(2-) <=> UDP-alpha-D-galactose | intracellular | 5.1.3.2 | ICDCCJ_1088 or ICDCCJ_1371 | -